Galactose metabolism in Spirochaetaceae bacterium
Subsystem of 1898206.0 (lanl/friendlyNets), a genome-scale metabolic model of Spirochaetaceae bacterium. It holds 9 reactions and 17 genes.
The model file names no subsystems; reactions are grouped by the subsystem or pathway that their identifiers have in BiGG, VMH, KEGG or MetaCyc, so a group may be only a fragment of its pathway.

1. ATP:D-tagatose-6-phosphate 1-phosphotransferase, EC 2.7.1.11, 2.7.1.144, 2.7.1.56
   D-Tagatose 6-phosphate + ATP -> D-Tagatose 1,6-biphosphate + ADP + H+  (cytosol)
   Genes: UCF99796.1 or UCF98696.1

2. UDPglucose 4-epimerase, EC 5.1.3.2
   UDP-glucose <-> UDP-galactose  (cytosol)
   Genes: UCF97196.1 or UCF96097.1 or UCF98293.1 or UCF96508.1

3. Protein-N(pai)-phosphohistidine:sugar N(pai)-phosphotransferase, EC 2.7.1.69
   Dulcose + Protein N-pros-phosphohistidine <-> Protein histidine + Galactitol 1-phosphate  (cytosol)
   Genes: UCF98349.1

4. N-Acetyl-D-galactosamine 6-phosphate amidohydrolase, EC 3.5.1.25
   N-Acetyl-D-galactosamine 6-phosphate + H2O <-> D-Galactosamine 6-phosphate + Acetate  (cytosol)
   Genes: UCF96498.1 or UCF99663.1 or UCF96035.1 or UCF98930.1 or UCF96384.1 or UCF98929.1

5. a-galactosidase (stachyose), EC 3.2.1.22
   Stachyose + H2O -> Galactose + Melitose  (cytosol)
   Genes: UCG00059.1

6. melibiose galactohydrolase, EC 3.2.1.22
   Melibiose + H2O <-> D-Glucose + Galactose  (cytosol)
   Genes: UCG00059.1

7. ATP:D-galactose 1-phosphotransferase, EC 2.7.1.6
   ATP + Galactose -> D-Galactose 1-phosphate + ADP + H+  (cytosol)
   Genes: UCF97710.1 or UCF99740.1 or UCF97526.1

8. Raffinose galactohydrolase, EC 3.2.1.22
   Melitose + H2O -> Sucrose + Galactose  (cytosol)
   Genes: UCG00059.1

9. rxn03838, EC 3.2.1.22
   Manninotriose + H2O -> Galactose + Melibiose  (cytosol)
   Genes: UCG00059.1

Genes: UCF99796.1, UCF98696.1, UCF97196.1, UCF96097.1, UCF98293.1, UCF96508.1, UCF98349.1, UCG00059.1, UCF96498.1, UCF99663.1, UCF96035.1, UCF98930.1, UCF96384.1, UCF98929.1, UCF97710.1, UCF99740.1, UCF97526.1